De Novo Triacylglycerol Biosynthesis TG(14:1(9Z)/22:0/22:5(7Z,10Z,13Z,16Z,19Z)) (SMP0073453, PW074469)

Organism: Bos taurus
Category: Metabolic

Steps
1. NADH + Dihydroxyacetone phosphate + Hydrogen Ion => NAD + Glycerol 3-phosphate; catalyst: Glycerol-3-phosphate dehydrogenase [NAD(+)], cytoplasmic (GPD1)
2. Myristoleoyl-CoA + Glycerol 3-phosphate => Coenzyme A + LPA(14:1(9Z)/0:0); catalyst: Dihydroxyacetone phosphate acyltransferase (GNPAT)
3. Transport: LPA(14:1(9Z)/0:0) [Mitochondrial Outer Membrane] => LPA(14:1(9Z)/0:0) [Endoplasmic Reticulum Membrane]
4. Docosanoyl-CoA + LPA(14:1(9Z)/0:0) => Coenzyme A + PA(14:1(9Z)/22:0); catalyst: 1-acyl-sn-glycerol-3-phosphate acyltransferase alpha (AGPAT1)
5. Water + PA(14:1(9Z)/22:0) => Phosphate + DG(14:1(9Z)/22:0/0:0); catalyst: Lipin 1 (LPIN1)
6. Clupanodonoyl-CoA + DG(14:1(9Z)/22:0/0:0) => Coenzyme A + TG(14:1(9Z)/22:0/22:5(7Z,10Z,13Z,16Z,19Z)); catalyst: Diacylglycerol O-acyltransferase 1 (DGAT1)

Linked pathways
Glycolysis via Dihydroxyacetone phosphate

Proteins
Glycerol-3-phosphate dehydrogenase [NAD(+)], cytoplasmic (GPD1, Q5EA88); Dihydroxyacetone phosphate acyltransferase (GNPAT, A4IF87); Lipin 1 (LPIN1, E1BPE8); Diacylglycerol O-acyltransferase 1 (DGAT1, Q8MK44); 1-acyl-sn-glycerol-3-phosphate acyltransferase alpha (AGPAT1, Q95JH2)

Metabolites
Clupanodonoyl-CoA; Coenzyme A; DG(14:1(9Z)/22:0/0:0); Dihydroxyacetone phosphate; Docosanoyl-CoA; Glycerol 3-phosphate; Hydrogen Ion; LPA(14:1(9Z)/0:0); Myristoleoyl-CoA; NAD; NADH; PA(14:1(9Z)/22:0); Phosphate; TG(14:1(9Z)/22:0/22:5(7Z,10Z,13Z,16Z,19Z)); Water

Summary
A triglyceride (TG, triacylglycerol, TAG, or triacylglyceride) is an ester derived from glycerol and three fatty acids. Triglycerides are the main constituents of body fat in humans and other animals, as well as vegetable fat. They are also present in the blood to enable the bidirectional transference of adipose fat and blood glucose from the liver, and are a major component of human skin oils (Wikipedia). De novo biosynthesis of triglycerides is also known as the phosphatidic acid pathway, and it is mainly associated with the liver and adipose tissue. All membrane-localized enzymes are coloured dark green in the image. First, dihydroxyacetone phosphate (or glycerone phosphate) from glycolysis is used by the cytosolic enzyme glycerol-3-phosphate dehydrogenase [NAD(+)] to synthesize sn-glycerol 3-phosphate. Second, the mitochondrial outer membrane enzyme glycerol-3-phosphate acyltransferase esterifies an acyl-group to the sn-1 position of sn-glycerol 3-phosphate to form 1-acyl-sn-glycerol 3-phosphate (lysophosphatidic acid or LPA). The next three steps are localized to the endoplasmic reticulum membrane. The enzyme 1-acyl-sn-glycerol-3-phosphate acyltransferase converts LPA into phosphatidic acid (1,2-diacyl-sn-glycerol 3-phosphate) by esterifying an acyl-group to the sn-2 position of the glycerol backbone. Next, magnesium-dependent phosphatidate phosphatase catalyzes the conversion of phosphatidic acid into diacylglycerol. Last, the enzyme diacylglycerol O-acyltransferase synthesizes triacylglycerol from diacylglycerol and a fatty acyl-CoA.